Carbohydrate Metabolism in an organism or community that the file does not name
Subsystem of SRR9206191.asm1 (Gibbons-Lab/2021_microbiome_course_data), a genome-scale metabolic model of an organism or community that the file does not name. It holds 8 reactions and 5 genes.
The model file names no subsystems; reactions are grouped by the subsystem or pathway that their identifiers have in BiGG, VMH, KEGG or MetaCyc, so a group may be only a fragment of its pathway.

- Acetate + ATP => Acetyl adenylate + Diphosphate in the cytosol. Acetate CoA ligase AMP-forming, encoded by k141_107_41.
- Acetyl adenylate + CoA <=> Acetyl-CoA + AMP in the cytosol. Acetyl adenylate CoA ligase AMP-forming, encoded by k141_107_41.
- D-Glucose <=> Beta-D-Glucose in the cytosol. Alpha-D-Glucose 1-epimerase, no gene assigned.
- ATP + Beta-D-Glucose => ADP + Beta D glucose 6 phosphate + H+ in the cytosol. ATP D-glucose 6-phosphotransferase, encoded by k141_29_7.
- ATP + D-Gluconate => 6-Phospho-D-gluconate + ADP + H+ in the cytosol. Gluconokinase, encoded by k141_71_26.
- Alpha D-glucose <=> D-Glucose in the cytosol. Aldose 1-epimerase (EC 5.1.3.3), encoded by k141_82_171.
- ATP + D-Glucose => ADP + D-Glucose 6-phosphate + H+ in the cytosol. Hexokinase (D-glucose:ATP), encoded by k141_29_7.
- ATP + D-Ribose => ADP + Alpha-D-Ribose 5-phosphate + H+ in the cytosol. Ribokinase reversible, encoded by k141_92_25.